One subsystem of AGORA2 Bacillus cereus BAG4X2 1, a genome-scale metabolic model of Bacillus cereus BAG4X2 1, version 2.01: 19 reactions and 10 genes.

1. alpha-amino acid:NAD+ oxidoreductase (deaminating)
   alpha-Amino acid + H2O + NAD+ <-> 2-Oxocarboxylate + NADH + Ammonium  (cytosol)
   Genes: WP_000171363.1 or IEA_RS07225

2. Hydrolysis of L-alanyl-L-aspartate, EC 3.4.11.23
   L-alanyl-L-aspartate + H2O <-> L-alanine + L-aspartate  (cytosol)
   Genes: (IEA_RS00100 or IEA_RS19460 or WP_000628448.1 or IEA_RS01415) or IEA_RS03455 or (IEA_RS07055 or IEA_RS08695) or IEA_RS15465

3. Hydrolysis of L-alanyl-L-glutamine, EC 3.4.11.23
   L-alanyl-L-glutamine + H2O <-> L-alanine + L-glutamine  (cytosol)
   Genes: (IEA_RS19460 or IEA_RS00100 or IEA_RS01415 or WP_000628448.1) or IEA_RS03455 or (IEA_RS08695 or IEA_RS07055) or IEA_RS15465

4. Hydrolysis of L-alanyl-L-glutamate, EC 3.4.11.23
   L-alanyl-L-glutamate + H2O <-> L-alanine + L-glutamate  (cytosol)
   Genes: (IEA_RS00100 or IEA_RS19460 or WP_000628448.1 or IEA_RS01415) or IEA_RS03455 or (IEA_RS08695 or IEA_RS07055) or IEA_RS15465

5. Hydrolysis of L-alanylglycine, EC 3.4.11.23
   L-alanylglycine + H2O <-> L-alanine + Glycine  (cytosol)
   Genes: (IEA_RS01415 or WP_000628448.1 or IEA_RS19460 or IEA_RS00100) or IEA_RS03455 or (IEA_RS07055 or IEA_RS08695) or IEA_RS15465

6. Hydrolysis of L-alanyl-L-histidine, EC 3.4.11.23
   L-alanyl-L-histidine + H2O <-> L-alanine + L-histidine  (cytosol)
   Genes: (WP_000628448.1 or IEA_RS01415 or IEA_RS00100 or IEA_RS19460) or IEA_RS03455 or (IEA_RS07055 or IEA_RS08695) or IEA_RS15465

7. Hydrolysis of L-alanyl-L-leucine, EC 3.4.11.23
   L-alanyl-L-leucine + H2O <-> L-alanine + L-leucine  (cytosol)
   Genes: (WP_000628448.1 or IEA_RS01415 or IEA_RS00100 or IEA_RS19460) or IEA_RS03455 or (IEA_RS07055 or IEA_RS08695) or IEA_RS15465

8. Hydrolysis of L-alanyl-L-threonine, EC 3.4.11.23
   L-alanyl-L-threonine + H2O <-> L-alanine + L-threonine  (cytosol)
   Genes: (WP_000628448.1 or IEA_RS01415 or IEA_RS00100 or IEA_RS19460) or IEA_RS03455 or (IEA_RS08695 or IEA_RS07055) or IEA_RS15465

9. Hydrolysis of L-methionyl-L-alanine, EC 3.4.11.23
   H2O + L-methionyl-L-alanine <-> L-alanine + L-methionine  (cytosol)
   Genes: (WP_000628448.1 or IEA_RS01415 or IEA_RS00100 or IEA_RS19460) or IEA_RS03455 or (IEA_RS07055 or IEA_RS08695) or IEA_RS15465

10. Hydrolysis of Glycyl-L-methionine, EC 3.4.11.23
   Glycyl-L-methionine + H2O <-> Glycine + L-methionine  (cytosol)
   Genes: (IEA_RS00100 or IEA_RS19460 or WP_000628448.1 or IEA_RS01415) or IEA_RS03455 or (IEA_RS08695 or IEA_RS07055) or IEA_RS15465

11. Hydrolysis of Glycyl-L-asparagine, EC 3.4.11.23
   Glycyl-L-asparagine + H2O <-> L-asparagine + Glycine  (cytosol)
   Genes: (IEA_RS01415 or WP_000628448.1 or IEA_RS19460 or IEA_RS00100) or IEA_RS03455 or (IEA_RS08695 or IEA_RS07055) or IEA_RS15465

12. Hydrolysis of Glycyl-L-aspartate, EC 3.4.11.23
   Glycyl-L-aspartate + H2O <-> L-aspartate + Glycine  (cytosol)
   Genes: (IEA_RS00100 or IEA_RS19460 or WP_000628448.1 or IEA_RS01415) or IEA_RS03455 or (IEA_RS07055 or IEA_RS08695) or IEA_RS15465

13. Hydrolysis of Glycyl-L-glutamine, EC 3.4.11.23
   Glycyl-L-glutamine + H2O <-> L-glutamine + Glycine  (cytosol)
   Genes: (IEA_RS19460 or IEA_RS00100 or IEA_RS01415 or WP_000628448.1) or IEA_RS03455 or (IEA_RS08695 or IEA_RS07055) or IEA_RS15465

14. Hydrolysis of Glycyl-L-glutamate, EC 3.4.11.23
   Glycyl-L-glutamate + H2O <-> L-glutamate + Glycine  (cytosol)
   Genes: (IEA_RS00100 or IEA_RS19460 or WP_000628448.1 or IEA_RS01415) or IEA_RS03455 or (IEA_RS08695 or IEA_RS07055) or IEA_RS15465

15. Hydrolysis of Glycylleucine, EC 3.4.11.2
   Glycylleucine + H2O <-> Glycine + L-leucine  (cytosol)
   Genes: (WP_000628448.1 or IEA_RS01415 or IEA_RS00100 or IEA_RS19460) or IEA_RS03455 or (IEA_RS08695 or IEA_RS07055) or IEA_RS15465

16. Hydrolysis of Glycylphenylalanine, EC 3.4.11.2
   Glycylphenylalanine + H2O <-> Glycine + L-phenylalanine  (cytosol)
   Genes: (WP_000628448.1 or IEA_RS01415 or IEA_RS00100 or IEA_RS19460) or IEA_RS03455 or (IEA_RS08695 or IEA_RS07055) or IEA_RS15465

17. Hydrolysis of Prolylglycine, EC 3.4.13.18
   Glycylproline + H2O <-> Glycine + L-proline  (cytosol)
   Genes: (WP_000628448.1 or IEA_RS01415 or IEA_RS00100 or IEA_RS19460) or IEA_RS03455 or (IEA_RS07055 or IEA_RS08695) or IEA_RS15465

18. Hydrolysis of Glycyl-L-tyrosine, EC 3.4.11.23
   Glycyl-L-tyrosine + H2O <-> Glycine + L-tyrosine  (cytosol)
   Genes: (IEA_RS00100 or IEA_RS19460 or WP_000628448.1 or IEA_RS01415) or IEA_RS03455 or (IEA_RS07055 or IEA_RS08695) or IEA_RS15465

19. Gly-Cys aminopeptidase
   Gly-Cys + H2O -> L-cysteine + Glycine  (cytosol)
   Genes: (WP_000628448.1 or IEA_RS01415 or IEA_RS00100 or IEA_RS19460) or IEA_RS03455 or (IEA_RS08695 or IEA_RS07055) or IEA_RS15465

Genes: WP_000171363.1, IEA_RS07225, IEA_RS00100, IEA_RS19460, WP_000628448.1, IEA_RS01415, IEA_RS03455, IEA_RS07055, IEA_RS08695, IEA_RS15465

Subsystem: Peptide metabolism